AGORA2 Moraxella catarrhalis RH4: Citric acid cycle
Organism: Moraxella catarrhalis RH4
19 reactions and 18 genes.
Reactions are grouped by the subsystem they have in other AGORA2 strains.

- FADH2 + Ubiquinone-8 ⇌ FAD + Ubiquinol-8 in the cytoplasm. succinate dehyrdogenase (EC 1.3.99.1), encoded by (g.3162.peg.1618 and g.3162.peg.1513) or g.3162.peg.1499 or g.3162.peg.1882.
- dihydrolipoamide + Succinyl-CoA → S-Succinyldihydrolipoamide + CoA in the cytoplasm. succinyl-CoA:enzyme N6-(dihydrolipoyl)lysine S-succinyltransferase, irreversible, encoded by 749219.3.72_11.peg or 749219.3.73_12.peg or 749219.3.74_13.peg.
- 3-Carboxy-1-hydroxypropyl-ThPP + lipoamide ⇌ S-Succinyldihydrolipoamide + Thiamine diphosphate in the cytoplasm. 3-Carboxy-1-hydroxypropyl-ThPP:lipoamide (EC 1.2.4.2), encoded by 749219.3.72_11.peg or 749219.3.73_12.peg or 749219.3.74_13.peg.
- 2-Oxoglutarate + H+ + Thiamine diphosphate → 3-Carboxy-1-hydroxypropyl-ThPP + CO2 in the cytoplasm. 2-oxoglutarate dehydrogenase (EC 1.2.4.2), encoded by 749219.3.72_11.peg or 749219.3.73_12.peg or 749219.3.74_13.peg.
- Citrate ⇌ Isocitrate in the cytoplasm. Aconitase (EC 4.2.1.3), no gene assigned.
- cis-Aconitate + H2O ⇌ Isocitrate in the cytoplasm. aconitase (half-reaction B, Isocitrate hydro-lyase) (EC 4.2.1.3), encoded by g.3162.peg.1297 or (unknown gene and g.3162.peg.1297).
- Isocitrate + NADP+ → 2-Oxoglutarate + CO2 + NADPH in the cytoplasm. Isocitrate Dehydrogenase (NADP) (EC 1.1.1.42), encoded by 749219.3.330_10.peg or 749219.3.330_10.peg.
- Isocitrate → glyoxylate + Succinate in the cytoplasm. Isocitrate lyase (EC 4.1.3.1), encoded by 749219.3.1610_41.peg.
- FAD + Succinate ⇌ FADH2 + Fumarate in the cytoplasm. succinate dehydrogenase (EC 1.3.5.2), no gene assigned.
- Fumarate + Ubiquinol-8 → Ubiquinone-8 + Succinate in the cytoplasm. fumarate reductase (EC 1.3.99.1), no gene assigned.
- Ubiquinone-8 + Succinate → Fumarate + Ubiquinol-8 in the cytoplasm. succinate dehydrogenase (irreversible) (EC 1.3.5.2), encoded by 749219.3.68_29.peg or 749219.3.69_33.peg.
- Fumarate + H2O ⇌ L-malate in the cytoplasm. Fumarase (EC 4.2.1.2), encoded by 749219.3.1067_36.peg or 749219.3.1729_34.peg.
- L-malate + NAD+ ⇌ H+ + NADH + Oxaloacetate in the cytoplasm. Malate Dehydrogenase (EC 1.1.1.299, 1.1.1.37), encoded by 749219.3.1437_38.peg.
- Acetyl-CoA + H2O + Oxaloacetate → Citrate + CoA + H+ in the cytoplasm. citrate synthase (EC 2.3.3.1, 2.3.3.16, 2.3.3.3), no gene assigned.
- Citrate ⇌ cis-Aconitate + H2O in the cytoplasm. aconitase (half-reaction A, Citrate hydro-lyase) (EC 4.2.1.3), encoded by g.3162.peg.1297 or (unknown gene and g.3162.peg.1297).
- Citrate → Acetate + Oxaloacetate in the cytoplasm. Citrate Lyase (EC 4.1.3.6), encoded by g.3162.peg.1581.
- ITP(3-) + Oxaloacetate → CO2 + IDP(3-) + Phosphoenolpyruvate in the cytoplasm. ITP oxaloacetate carboxy lyase adding ITP phosphoenolpyruvate forming, irreversible, encoded by g.3162.peg.763.
- Citrate + CoA + H+ ⇌ Acetyl-CoA + H2O + Oxaloacetate in the cytoplasm. Oxaloacetate synthase, reversible (EC 2.3.3.1, 2.3.3.3, 4.1.3.7), encoded by 749219.3.67.peg.
- Menaquinone 8 + Succinate → Fumarate + Menaquinol 8 in the cytoplasm. succinate dehydrogenase (irreversible) (menaquinone8), encoded by 749219.3.68_29.peg or 749219.3.69_33.peg.